Cardiolipin Biosynthesis CL(11:0/12:0/14:0/a-25:0) (SMP0607031)

Organism: Rattus norvegicus
Category: Metabolite Pathway / Metabolic
Propagated by homology from SMP0183053

Summary
Cardiolipin (CL) is an important component of the inner mitochondrial membrane where it constitutes about 20% of the total lipid composition. It is essential for the optimal function of numerous enzymes that are involved in mitochondrial energy metabolism (Wikipedia). Cardiolipin biosynthesis occurs mainly in the mitochondria, but there also exists an alternative synthesis route for CDP-diacylglycerol that takes place in the endoplasmic reticulum. This second route may supplement this pathway. All membrane-localized enzymes are coloured dark green in the image. First, dihydroxyacetone phosphate (or glycerone phosphate) from glycolysis is used by the cytosolic enzyme glycerol-3-phosphate dehydrogenase [NAD(+)] to synthesize sn-glycerol 3-phosphate. Second, the mitochondrial outer membrane enzyme glycerol-3-phosphate acyltransferase esterifies an acyl-group to the sn-1 position of sn-glycerol 3-phosphate to form 1-acyl-sn-glycerol 3-phosphate (lysophosphatidic acid or LPA). Third, the enzyme 1-acyl-sn-glycerol-3-phosphate acyltransferase converts LPA into phosphatidic acid (PA or 1,2-diacyl-sn-glycerol 3-phosphate) by esterifying an acyl-group to the sn-2 position of the glycerol backbone. PA is then transferred to the inner mitochondrial membrane to continue cardiolipin synthesis. Fourth, magnesium-dependent phosphatidate cytidylyltransferase catalyzes the conversion of PA into CDP-diacylglycerol. Fifth, CDP-diacylglycerol--glycerol-3-phosphate 3-phosphatidyltransferase synthesizes phosphatidylglycerophosphate (PGP). Sixth, phosphatidylglycerophosphatase and protein-tyrosine phosphatase dephosphorylates PGP to form phosphatidylglycerol (PG). Last, cardiolipin synthase catalyzes the synthesis of cardiolipin by transferring a phosphatidyl group from a second CDP-diacylglycerol to PG. It requires a divalent metal cation cofactor.

References
PMID 15057822, PMID 22673903, PMID 15489334, PMID 15632090